# Base excision repair - Achromobacter sp. 77
KEGG pathway acho03410
Organism: Achromobacter sp. 77 (Prokaryotes > Bacteria > Betaproteobacteria > Achromobacter)
The steps and any description are KEGG's general ones. This genome's genes are matched to them by orthology.
Only part of this genome's gene assignments is listed here.
Class: Genetic Information Processing > Replication and repair

Base excision repair (BER) is the predominant DNA damage repair pathway for the processing of small base lesions, derived from oxidation and alkylation damages. BER is normally defined as DNA repair initiated by lesion-specific DNA glycosylases and completed by either of the two sub-pathways: short-patch BER where only one nucleotide is replaced and long-patch BER where 2-13 nucleotides are replaced. Each sub-pathway of BER relies on the formation of protein complexes that assemble at the site of the DNA lesion and facilitate repair in a coordinated fashion. This process of complex formation appears to provide an increase in specificity and efficiency to the BER pathway, thereby facilitating the maintenance of genome integrity by preventing the accumulation of highly toxic repair intermediates.

Genes:
- xth (H4P35_10110): exodeoxyribonuclease III [K01142; EC 3.1.11.2]
- xth (H4P35_25610): exodeoxyribonuclease III [K01142; EC 3.1.11.2]
- H4P35_03690: DNA-3-methyladenine glycosylase I [K01246; EC 3.2.2.20]
- H4P35_21545: DNA-3-methyladenine glycosylase I [K01246; EC 3.2.2.20]
- H4P35_17695: DNA-3-methyladenine glycosylase 2 family protein [K01247; EC 3.2.2.21]
- ligA (H4P35_05725): NAD-dependent DNA ligase LigA [K01972; EC 6.5.1.2]
- polA (H4P35_07380): DNA polymerase I [K02335; EC 2.7.7.7]
- mutY (H4P35_02315): A\/G-specific adenine glycosylase [K03575; EC 3.2.2.31]
- H4P35_25765: uracil-DNA glycosylase [K03648; EC 3.2.2.27]
- H4P35_08165: DNA-3-methyladenine glycosylase [K03652; EC 3.2.2.21]
- recJ (H4P35_15485): single-stranded-DNA-specific exonuclease [K07462; EC 3.1.-.-]
- mutM (H4P35_22850): bifunctional DNA-formamidopyrimidine glycosylase\/DNA-(apurinic or apyrimidinic site) lyase [K10563; EC 3.2.2.23, 4.2.99.18]
- nth (H4P35_05825): endonuclease III [K10773; EC 3.2.2.-, 4.2.99.18]
- H4P35_20945: helix-turn-helix domain-containing protein [K13529; EC 3.2.2.21]
- H4P35_05705: uracil-DNA glycosylase [K21929; EC 3.2.2.27]
